pyrimidine deoxyribonucleotides biosynthesis from CTP in an organism or community that the file does not name
Subsystem of MGYG000316747.gff (ParkinsonLab/ChickenGIT_modeling), a genome-scale metabolic model of an organism or community that the file does not name. It holds 3 reactions and 7 genes.

1. ATP phosphohydrolase (protein-secreting), EC 7.1.2.2, 3.6.3.14
   H2O + ATP -> H+ + ADP + Phosphate  (cytosol)
   Genes: ((MGYG000316747_5_67903_69387 or MGYG000316747_8_42859_44595) and MGYG000316747_5_70307_71689) or MGYG000316747_1_4888_6216 or MGYG000316747_38_1328_186 or MGYG000316747_44_13612_12782

2. 5,10-Methylenetetrahydrofolate:dUMP C-methyltransferase, EC 2.1.1.45
   5-10-Methylenetetrahydrofolate + dUMP -> dTMP + Dihydrofolate  (cytosol)
   Genes: MGYG000316747_2_77824_78645

3. TMDSf, EC 2.1.1.45
   5-10-Methylenetetrahydrofolate + dUMP + FMNH2 <-> H+ + Tetrahydrofolate + dTMP + FMN  (cytosol)
   Genes: MGYG000316747_2_77824_78645